One subsystem of Mada106 (Talon-Jost/SynCom), a genome-scale metabolic model of an organism or community that the file does not name: 3 reactions and 1 gene.

1. N,N-dimethylaniline,NADPH:oxygen oxidoreductase(N-oxide-forming), EC 1.14.13.8, 1.13.12.11
   H+ + O2 + NADPH + N,N-Dimethylaniline <-> H2O + NADP + N,N-Dimethylaniline N-oxide  (cytosol)
   Genes: gnl_DSMZ_unitig_0_quiver_consensus_2828277_2826514
   KEGG R03344; MetaNetX MNXR108107

2. N,N,N-trimethylamine,NADPH:oxygen oxidoreductase (N-oxide-forming), EC 1.14.13.8, 1.13.12.11
   O2 + NADH + (CH3)3N -> H2O + NAD + (CH3)3NO  (cytosol)
   Genes: gnl_DSMZ_unitig_0_quiver_consensus_2828277_2826514

3. tamoxifen,NADPH:oxygen oxidoreductase (N-oxide-forming), EC 1.14.13.8, 1.13.12.11
   O2 + NADPH + Tamoxifen <-> H2O + NADP + Tamoxifen N-oxide  (cytosol)
   Genes: gnl_DSMZ_unitig_0_quiver_consensus_2828277_2826514
   KEGG R08266; MetaNetX MNXR111821

Subsystem: taurine biosynthesis II